Ascorbate and aldarate metabolism in Pseudomonas syringae pv. syringae B728a
Subsystem of KBase model GCF_000012245.1, a genome-scale metabolic model of Pseudomonas syringae pv. syringae B728a. It holds 7 reactions and 6 genes.
The model file names no subsystems; reactions are grouped by the subsystem or pathway that their identifiers have in BiGG, VMH, KEGG or MetaCyc, so a group may be only a fragment of its pathway.

reaction | equation | compartment | EC | gene rule | PMID
L-Arabinono-1,4-lactone lactonohydrolase | H2O + L-Arabinono-1,4-lactone => H+ + L-Arabinonate | cytosol | 3.1.1.15 | Psyr_2370 | -
L-Arabinonate hydro-lyase | L-Arabinonate => H2O + 2-Dehydro-3-deoxy-L-pentonate | cytosol | 4.2.1.25 | Psyr_1708 | -
galactarate hydro-lyase (5-dehydro-4-deoxy-D-glucarate-forming) | D-Mucic acid => H2O + 5-Dehydro-4-deoxy-D-glucarate | cytosol | 4.2.1.42 | Psyr_4225 | -
5-Dehydro-4-deoxy-D-glucarate hydro-lyase (decarboxylating) | H+ + 5-Dehydro-4-deoxy-D-glucarate => H2O + CO2 + 2,5-Dioxopentanoate | cytosol | 4.2.1.41 | Psyr_4227 | -
D-Glucuronolactone:NAD+ oxidoreductase | 2 H2O + NAD + Glucurone => NADH + 3 H+ + D-Glucarate | cytosol | 1.2.1.3 | Psyr_3157 | -
D-glucarate hydro-lyase | D-Glucarate => H2O + 2-Dehydro-3-deoxy-D-glucarate | cytosol | 4.2.1.40 | Psyr_3120 | -
D-Glucarate hydro-lyase | D-Glucarate => H2O + 5-Dehydro-4-deoxy-D-glucarate | cytosol | 4.2.1.40 | Psyr_3120 | -